One subsystem of Path2Models BMID000000141673, a genome-scale metabolic model of Brucella abortus A13334: 10 reactions and 9 genes.
The model assigns no subsystems; reactions are grouped by the KEGG pathway of their KEGG reaction, so a group may be only a fragment of its pathway. Arrows are two-way because the pipeline did not curate directions.

1. ATP:thiamine-diphosphate phosphotransferase, EC 2.7.4.15, 2.7.6.2
   Thiamin triphosphate + ADP <-> ATP + Thiamine diphosphate  (intracellular)
   Genes: BAA13334_I01174

2. ATP:thiamine diphosphotransferase, EC 2.7.6.2
   H(+) + AMP + Thiamine diphosphate <-> ATP + Thiamine  (intracellular)
   Genes: BAA13334_I01174

3. Thiamin hydrolase, EC 3.5.99.2
   H2O + Thiamine <-> H(+) + 4-amino-5-hydroxymethyl-2-methylpyrimidine + 5-(2-hydroxyethyl)-4-methylthiazole  (intracellular)
   Genes: BAA13334_I00123

4. ATP:4-amino-5-hydroxymethyl-2-methylpyrimidine 5-phosphotransferase, EC 2.7.1.49
   H(+) + ADP + 4-amino-2-methyl-5-phosphonatomethylpyrimidine(2-) <-> ATP + 4-amino-5-hydroxymethyl-2-methylpyrimidine  (intracellular)
   Genes: BAA13334_I00113

5. Thiamin-triphosphate phosphohydrolase, EC 3.6.1.28
   Thiamin triphosphate + H2O <-> H(+) + Thiamine diphosphate + phosphate  (intracellular)
   Genes: BAA13334_I01174

6. glycine oxidase, EC 1.4.3.19
   2-iminoacetate <-> glycine  (intracellular)
   Genes: BAA13334_I00114

7. L-cysteine:[ThiI] sulfurtransferase, EC 2.8.1.7
   L-cysteine zwitterion + [Enzyme]-cysteine <-> L-alanine zwitterion + [Enzyme]-S-sulfanylcysteine  (intracellular)
   Genes: BAA13334_I02475 or BAA13334_I02481

8. ATP:4-amino-2-methyl-5-phosphomethylpyrimidine phosphotransferase, EC 2.7.4.7
   2-Methyl-4-amino-5-hydroxymethylpyrimidine diphosphate + ADP <-> ATP + 4-amino-2-methyl-5-phosphonatomethylpyrimidine(2-)  (intracellular)
   Genes: BAA13334_I00113

9. 2-methyl-4-amino-5-hydroxymethylpyrimidine-diphosphate:4-methyl-5-(2-phosphoethyl)-thiazole 2-methyl-4-aminopyridine-5-methenyltransferase, EC 2.5.1.3
   H(+) + 2-Methyl-4-amino-5-hydroxymethylpyrimidine diphosphate + 4-methyl-5-(2-phosphonatooxyethyl)thiazole(2-) <-> diphosphate(3-) + thiamine(1+) monophosphate(2-)  (intracellular)
   Genes: BAA13334_I00119 or BAA13334_I01249

10. 1-Deoxy-D-xylulose-5-phosphate pyruvate-lyase (carboxylating), EC 2.2.1.7
   H(+) + pyruvate + D-glyceraldehyde 3-phosphate <-> CO(2) + 1-deoxy-D-xylulose 5-phosphate(2-)  (intracellular)
   Genes: BAA13334_I03232

Subsystem: Thiamine metabolism